Porphyrin and chlorophyll metabolism in Salinicoccus halodurans
Subsystem of KBase model GCF_001005905.1, a genome-scale metabolic model of Salinicoccus halodurans. It holds 21 reactions and 14 genes.
The model file names no subsystems; reactions are grouped by the subsystem or pathway that their identifiers have in BiGG, VMH, KEGG or MetaCyc, so a group may be only a fragment of its pathway.

1. Uroporphyrinogen I carboxy-lyase, EC 4.1.1.37
   4 H+ + UroporphyrinogenI ⇌ 4 CO2 + CoproporphyrinogenI  (cytosol)
   Genes: AAT16_RS09470

2. 5-aminolevulinate hydro-lyase (adding 5-aminolevulinate and cyclizing; porphobilinogen-forming), EC 4.2.1.24
   2 5-Aminolevulinate → 2 H2O + H+ + Porphobilinogen  (cytosol)
   Genes: AAT16_RS07950

3. porphobilinogen:(4-[2-carboxyethyl]-3-[carboxymethyl]pyrrol-2-yl)methyltransferase (hydrolysing), EC 2.5.1.61, 4.3.1.8
   H2O + 4 Porphobilinogen → 4 NH3 + Hydroxymethylbilane  (cytosol)
   Genes: AAT16_RS07960

4. Hydroxymethylbilane hydro-lyase(cyclizing), EC 4.2.1.75
   Hydroxymethylbilane ⇌ H2O + UroporphyrinogenIII  (cytosol)
   Genes: AAT16_RS07955

5. Uroporphyrinogen-III carboxy-lyase, EC 4.1.1.37
   4 H+ + UroporphyrinogenIII ⇌ 4 CO2 + CoproporphyrinogenIII  (cytosol)
   Genes: AAT16_RS09470

6. Coproporphyrinogen:oxygen oxidoreductase(decarboxylating), EC 1.3.3.3
   O2 + 2 H+ + CoproporphyrinogenIII ⇌ 2 H2O + 2 CO2 + ProtoporphyrinogenIX  (cytosol)
   Genes: AAT16_RS06710

7. Protoporphyrinogen-IX:oxygen oxidoreductase, EC 1.3.3.4
   3 O2 + 2 ProtoporphyrinogenIX ⇌ 6 H2O + 2 Protoporphyrin  (cytosol)
   Genes: AAT16_RS09460

8. protoheme ferro-lyase (protoporphyrin-forming), EC 4.99.1.1
   Protoporphyrin + Fe2+ ⇌ Heme + 2 H+  (cytosol)
   Genes: AAT16_RS09465

9. protoheme IX farnesyltransferase, EC 2.5.1.-
   H2O + Heme + Farnesyldiphosphate ⇌ PPi + H+ + hemeO  (cytosol)
   Genes: AAT16_RS02980 and AAT16_RS05290

10. (S)-4-Amino-5-oxopentanoate 4,5-aminomutase, EC 5.4.3.8
   5-Aminolevulinate ⇌ L-Glutamate1-semialdehyde  (cytosol)
   Genes: AAT16_RS07945 and AAT16_RS09830

11. L-glutamate-semialdehyde: NADP+ oxidoreductase(L-glutamyl-tRNA(Glu)-forming), EC 1.2.1.70
   NADPH + H+ + L-Glutamyl-tRNA-Glu ⇌ NADP + L-Glutamate1-semialdehyde + tRNA-Glu  (cytosol)
   Genes: AAT16_RS07970

12. L-Glutamate:tRNA(Glu) ligase (AMP-forming), EC 6.1.1.17, 6.1.1.24
   ATP + L-Glutamate + tRNA-Glu → PPi + AMP + H+ + L-Glutamyl-tRNA-Glu  (cytosol)
   Genes: AAT16_RS13400

13. Fe(II):oxygen oxidoreductase, EC 1.16.3.1
   O2 + 4 H+ + 4 Fe2+ ⇌ 2 H2O + 4 fe3  (cytosol)
   Genes: AAT16_RS01710

14. S-Adenosyl-L-methionine:uroporphyrin-III C-methyltransferase, EC 1.3.1.76
   NAD + Precorrin 2 → NADH + 2 H+ + Sirohydrochlorin  (cytosol)

15. S-Adenosyl-L-methionine:uroporphyrin-III C-methyltransferase, EC 4.99.1.4
   Sirohydrochlorin + Fe2+ → 2 H+ + Siroheme  (cytosol)

16. ATP:cobinamide Cobeta-adenosyltransferase, EC 2.5.1.17
   ATP + H+ + Cobinamide → Triphosphate + Adenosyl cobinamide  (cytosol)

17. rxn04413, EC 2.7.1.156
   GTP + Adenosyl cobinamide → GDP + H+ + Adenosyl cobinamide phosphate  (cytosol)

18. Adenosyl cobinamide phosphate guanyltransferase, EC 2.7.7.62
   GTP + Adenosyl cobinamide phosphate → PPi + H+ + Adenosylcobinamide-GDP  (cytosol)

19. Adenosylcobalamin 5'-phosphate synthase, EC 2.7.8.26
   alpha-Ribazole + Adenosylcobinamide-GDP → H+ + GMP + Calomide  (cytosol)

20. Nicotinate-nucleotide:dimethylbenzimidazole phospho-D-ribosyltransferase, EC 2.4.2.21
   Nicotinate ribonucleotide + Dimethylbenzimidazole → H+ + Niacin + alpha-Ribazole 5'-phosphate  (cytosol)

21. alpha-ribazole 5-phosphate phosphatase, EC 3.1.3.73
   H2O + alpha-Ribazole 5'-phosphate → Phosphate + alpha-Ribazole  (cytosol)

Genes: AAT16_RS09470, AAT16_RS07960, AAT16_RS07955, AAT16_RS13400, AAT16_RS07950, AAT16_RS07945, AAT16_RS09830, AAT16_RS02980, AAT16_RS05290, AAT16_RS06710, AAT16_RS09460, AAT16_RS01710, AAT16_RS07970, AAT16_RS09465